Phenylalanine metabolism in Saccharomyces cerevisiae S288C
Subsystem of tarmod (hongzhonglu/AlphaGEM), a genome-scale metabolic model of Saccharomyces cerevisiae S288C. It holds 7 reactions and 17 genes.

1. aldehyde dehydrogenase (2-phenylethanol, NAD), EC 1.1.1.1
   H+ + NADH + phenylacetaldehyde -> 2-phenylethanol + NAD  (mitochondrion)
   Genes: unknown gene
   Evidence: PMID 12499363

2. phenylpyruvate decarboxylase, EC 4.1.1.43
   H+ + keto-phenylpyruvate -> CO2 + phenylacetaldehyde  (cytosol)
   Genes: Q59MU3
   Evidence: PMID 12902239
   Note: MetaNetX ID curated (PR #220)

3. aldehyde dehydrogenase (2-phenylethanol, NAD), EC 1.1.1.-, 1.1.1.1, 1.1.1.284
   H+ + NADH + phenylacetaldehyde -> 2-phenylethanol + NAD  (cytosol)
   Genes: A0A1D8PP43 or A0A1D8PS45 or Q5A1B1 or A0A1D8PSF7 or A0A1D8PSE7 or A0A1D8PH67 or A0A1D8PQE3 or O94038 or A0A1D8PS45 or A0A1D8PIM0 or A0A1D8PIM0 or A0A1D8PU61 or A0A1D8PSF7 or A0A1D8PNH7
   Evidence: PMID 12702265

4. aldehyde dehydrogenase (2-phenylethanol, NADP), EC 1.1.1.2
   H+ + NADPH + phenylacetaldehyde -> 2-phenylethanol + NADP(+)  (cytosol)
   Genes: A0A1D8PIM0 or A0A1D8PS45 or Q5A1B1 or A0A1D8PSF7 or A0A1D8PSE7 or A0A1D8PH67 or A0A1D8PQE3 or Q5AC33 or A0A1D8PSF7 or A0A1D8PNH7
   Evidence: PMID 11742541, 12423374

5. 2-phenylacetamide amidohydrolase, EC 3.5.1.4
   H2O + 2-Phenylacetamide <-> ammonium + phenylacetic acid  (cytosol)
   Genes: A0A1D8PR62 or Q5AGY1 or A0A1D8PPY3
   Note: added after new annotation (PR #142)

6. R06790
   H+ + phenylacetic acid -> 4-hydroxyphenyl acetate  (cytosol)
   Note: metabolites observed in metabolomics data (PR #156) | MetaNetX ID curated (PR #220)

7. D-amino-acid N-acetyltransferase HPA3 (DNT) (EC 2.3.1.36) (EC 2.3.1.48) (Histone and other protein acetyltransferase 3)
   acetyl-CoA + [protein]-L-lysine <-> CoA + H+ + [protein]-N(6)-acetyl-L-lysine  (cytosol)
   Genes: A0A1D8PP99
   Note: added after new annotation (PR #142)